Fatty acid elongation in Burkholderia pseudomallei (strain K96243)
Subsystem of Path2Models BMID000000140700, a genome-scale metabolic model of Burkholderia pseudomallei (strain K96243). It holds 25 reactions and 38 genes.
The model assigns no subsystems; reactions are grouped by the KEGG pathway of their KEGG reaction, so a group may be only a fragment of its pathway. Arrows are two-way because the pipeline did not curate directions.

1. butanoyl-CoA:acetyl-CoA C-butanoyltransferase (MNXR343_i), EC 2.3.1.155, 2.3.1.16, 2.3.1.9
   CoA + 3-oxohexanoyl-CoA <-> acetyl-CoA(4-) + butanoyl-CoA  (intracellular)
   Genes: BPSL0062 or BPSL0371 or BPSL1426 or BPSL1535 or BPSL1540 or BPSL0650
   KEGG R01177

2. Hexanoyl-CoA:acetyl-CoA C-acyltransferase (MNXR344_i), EC 2.3.1.155, 2.3.1.16, 2.3.1.9
   CoA + 3-oxooctanoyl-CoA <-> acetyl-CoA(4-) + hexanoyl-CoA  (intracellular)
   Genes: BPSL0650
   KEGG R04747

3. Octanoyl-CoA:acetyl-CoA C-acyltransferase (MNXR345_i), EC 2.3.1.155, 2.3.1.16, 2.3.1.9
   CoA + 3-oxodecanoyl-CoA <-> acetyl-CoA(4-) + octanoyl-CoA(4-)  (intracellular)
   Genes: BPSL0650
   KEGG R03778

4. Decanoyl-CoA:acetyl-CoA C-acyltransferase (MNXR346_i), EC 2.3.1.155, 2.3.1.16, 2.3.1.9
   CoA + 3-oxolauroyl-CoA <-> acetyl-CoA(4-) + decanoyl-CoA  (intracellular)
   Genes: BPSL0650
   KEGG R04742

5. Lauroyl-CoA:acetyl-CoA C-acyltransferase (MNXR347_i), EC 2.3.1.155, 2.3.1.16, 2.3.1.9
   CoA + 3-oxotetradecanoyl-CoA <-> acetyl-CoA(4-) + lauroyl-CoA(4-)  (intracellular)
   Genes: BPSL0650
   KEGG R03858

6. myristoyl-CoA:acetylCoA C-myristoyltransferase (MNXR348_i), EC 2.3.1.155, 2.3.1.16, 2.3.1.9
   CoA + 3-oxopalmitoyl-CoA(4-) <-> acetyl-CoA(4-) + myristoyl-CoA(4-)  (intracellular)
   Genes: BPSL0650
   KEGG R03991

7. trans-Tetradec-2-enoyl-CoA reductase (MNXR15513_i), EC 1.3.1.38, 1.3.1.8
   H(+) + NADPH + trans-tetradec-2-enoyl-CoA <-> myristoyl-CoA(4-) + NADP(+)  (intracellular)
   Genes: BPSL0061 or BPSL0483 or BPSL0614 or BPSL1234 or BPSL2329 or BPSL2498 or BPSS2029
   KEGG R03989

8. hexadecanoyl-CoA:NADP+ trans-2-oxidoreductase (MNXR14765_i), EC 1.3.1.38, 1.3.1.8
   H(+) + (E)-hexadec-2-enoyl-CoA + NADPH <-> NADP(+) + palmitoyl-CoA  (intracellular)
   Genes: BPSL0061 or BPSL0483 or BPSL0614 or BPSL1234 or BPSL2329 or BPSL2498 or BPSS2029
   KEGG R01278

9. trans-Dodec-2-enoyl-CoA reductase (MNXR15466_i), EC 1.3.1.38, 1.3.1.8
   H(+) + NADPH + trans-dodec-2-enoyl-CoA(4-) <-> lauroyl-CoA(4-) + NADP(+)  (intracellular)
   Genes: BPSL0061 or BPSL0483 or BPSL0614 or BPSL1234 or BPSL2329 or BPSL2498 or BPSS2029
   KEGG R03856

10. trans-Dec-2-enoyl-CoA reductase (MNXR15771_i), EC 1.3.1.38, 1.3.1.8
   H(+) + trans-dec-2-enoyl-CoA + NADPH <-> decanoyl-CoA + NADP(+)  (intracellular)
   Genes: BPSL0061 or BPSL0483 or BPSL0614 or BPSL1234 or BPSL2329 or BPSL2498 or BPSS2029
   KEGG R04753

11. trans-Oct-2-enoyl-CoA reductase (MNXR11079_i), EC 1.3.1.38, 1.3.1.8
   H(+) + NADPH + trans-oct-2-enoyl-CoA <-> octanoyl-CoA(4-) + NADP(+)  (intracellular)
   Genes: BPSL0061 or BPSL0483 or BPSL0614 or BPSL1234 or BPSL2329 or BPSL2498 or BPSS2029
   KEGG R03776

12. trans-Hex-2-enoyl-CoA reductase (MNXR11078_i), EC 1.3.1.38, 1.3.1.8
   H(+) + NADPH + trans-hex-2-enoyl-CoA <-> NADP(+) + hexanoyl-CoA  (intracellular)
   Genes: BPSL0061 or BPSL0483 or BPSL0614 or BPSL1234 or BPSL2329 or BPSL2498 or BPSS2029
   KEGG R06985

13. Palmitoyl-CoA hydrolase (MNXR1988_i), EC 3.1.2.2, 3.1.2.22
   H2O + palmitoyl-CoA <-> H(+) + palmitate + CoA  (intracellular)
   Genes: BPSL0654 or BPSL1411 or BPSL1734 or BPSL1883 or BPSL3037
   KEGG R01274

14. (S)-hydroxyhexanoyl-CoA:NAD+ oxidoreductase (MNXR2901_i), EC 1.1.1.211, 1.1.1.35
   H(+) + NADH(2-) + 3-oxohexanoyl-CoA <-> (S)-3-hydroxyhexanoyl-CoA + NAD(+)  (intracellular)
   Genes: BPSL0063 or BPSL0649 or BPSL1424
   KEGG R04748

15. (S)-Hydroxyhexanoyl-CoA hydro-lyase (MNXR1866_i), EC 4.2.1.-, 4.2.1.17, 4.2.1.74
   H2O + trans-hex-2-enoyl-CoA <-> (S)-3-hydroxyhexanoyl-CoA  (intracellular)
   Genes: BPSL0063 or BPSL0391 or BPSL3040
   KEGG R04749

16. (S)-hydroxyoctanoyl-CoA:NAD+ oxidoreductase (MNXR2902_i), EC 1.1.1.211, 1.1.1.35
   H(+) + NADH(2-) + 3-oxooctanoyl-CoA <-> (S)-3-hydroxyoctanoyl-CoA + NAD(+)  (intracellular)
   Genes: BPSL0063 or BPSL0649 or BPSL1424
   KEGG R04745

17. (S)-Hydroxyoctanoyl-CoA hydro-lyase (MNXR1867_i), EC 4.2.1.17, 4.2.1.74
   H2O + trans-oct-2-enoyl-CoA <-> (S)-3-hydroxyoctanoyl-CoA  (intracellular)
   Genes: BPSL0063 or BPSL0391 or BPSL3040
   KEGG R04746

18. (S)-hydroxydecanoyl-CoA:NAD+ oxidoreductase (MNXR2903_i), EC 1.1.1.211, 1.1.1.35
   H(+) + NADH(2-) + 3-oxodecanoyl-CoA <-> (S)-3-hydroxydecanoyl-CoA + NAD(+)  (intracellular)
   Genes: BPSL0063 or BPSL0649 or BPSL1424
   KEGG R04743

19. (S)-Hydroxydecanoyl-CoA hydro-lyase (MNXR1868_i), EC 4.2.1.17, 4.2.1.74
   H2O + trans-dec-2-enoyl-CoA <-> (S)-3-hydroxydecanoyl-CoA  (intracellular)
   Genes: BPSL0063 or BPSL0391 or BPSL3040 or MetaCyc_GJNI_4172_MONOMER or MetaCyc_GJNI_4262_MONOMER or MetaCyc_GJNI_5531_MONOMER or MetaCyc_GJNI_5610_MONOMER or MetaCyc_GJNI_426_MONOMER or MetaCyc_GJNI_4171_MONOMER or MetaCyc_GJNI_4332_MONOMER or MetaCyc_GJNI_4555_MONOMER or MetaCyc_GJNI_5012_MONOMER or MetaCyc_GJNI_398_MONOMER or MetaCyc_GJNI_664_MONOMER or MetaCyc_GJNI_1256_MONOMER or MetaCyc_GJNI_1897_MONOMER or MetaCyc_GJNI_3124_MONOMER or MetaCyc_GJNI_3127_MONOMER
   KEGG R04744

20. (S)-3-hydroxydodecanoyl-CoA:NAD+ oxidoreductase (MNXR2904_i), EC 1.1.1.211, 1.1.1.35
   H(+) + NADH(2-) + 3-oxolauroyl-CoA <-> (S)-3-hydroxylauroyl-CoA + NAD(+)  (intracellular)
   Genes: BPSL0063 or BPSL0649 or BPSL1424
   KEGG R04741

21. (S)-3-Hydroxydodecanoyl-CoA hydro-lyase (MNXR1869_i), EC 4.2.1.17, 4.2.1.74
   H2O + trans-dodec-2-enoyl-CoA(4-) <-> (S)-3-hydroxylauroyl-CoA  (intracellular)
   Genes: BPSL0063 or BPSL0391 or BPSL3040
   KEGG R04170

22. (S)-3-Hydroxytetradecanoyl-CoA:NAD+ oxidoreductase (MNXR2905_i), EC 1.1.1.211, 1.1.1.35
   H(+) + NADH(2-) + 3-oxotetradecanoyl-CoA <-> (S)-3-hydroxytetradecanoyl-CoA + NAD(+)  (intracellular)
   Genes: BPSL0063 or BPSL0649 or BPSL1424
   KEGG R04739

23. (S)-3-Hydroxytetradecanoyl-CoA hydro-lyase (MNXR1870_i), EC 4.2.1.17, 4.2.1.74
   H2O + trans-tetradec-2-enoyl-CoA <-> (S)-3-hydroxytetradecanoyl-CoA  (intracellular)
   Genes: BPSL0063 or BPSL0391 or BPSL3040
   KEGG R04740

24. (S)-3-Hydroxyhexadecanoyl-CoA:NAD+ oxidoreductase (MNXR2906_i), EC 1.1.1.211, 1.1.1.35
   H(+) + NADH(2-) + 3-oxopalmitoyl-CoA(4-) <-> NAD(+) + (S)-3-hydroxypalmitoyl-CoA  (intracellular)
   Genes: BPSL0063 or BPSL0649 or BPSL1424
   KEGG R04737

25. (S)-3-Hydroxyhexadecanoyl-CoA hydro-lyase (MNXR1871_i), EC 4.2.1.17, 4.2.1.74
   H2O + (E)-hexadec-2-enoyl-CoA <-> (S)-3-hydroxypalmitoyl-CoA  (intracellular)
   Genes: BPSL0063 or BPSL0391 or BPSL3040
   KEGG R04738